One subsystem of Path2Models BMID000000142371, a genome-scale metabolic model of Pseudomonas stutzeri DSM 10701: 3 reactions and 2 genes.
The model assigns no subsystems; reactions are grouped by the KEGG pathway of their KEGG reaction, so a group may be only a fragment of its pathway. Arrows are two-way because the pipeline did not curate directions.

1. ATP:D-glucose 6-phosphotransferase, EC 2.7.1.1, 2.7.1.2
   H(+) + beta-D-glucose 6-phosphate(2-) + ADP <=> ATP + D-glucopyranose  (intracellular)
   Genes: PSJM300_12150
   KEGG R00299

2. FMNH2:NADP+ oxidoreductase, EC 1.5.1.-, 1.5.1.29, 1.5.1.38, 1.5.1.39
   2 H(+) + flavin mononucleotide + NADPH <=> FMNH2 + NADP(+)  (intracellular)
   Genes: PSJM300_19040
   KEGG R05706

3. FMNH2:NAD+ oxidoreductase, EC 1.5.1.-, 1.5.1.29, 1.5.1.39, 1.5.1.41, 1.5.1.42
   2 H(+) + NADH(2-) + flavin mononucleotide <=> FMNH2 + NAD(+)  (intracellular)
   Genes: PSJM300_19040
   KEGG R05705

Genes: PSJM300_12150, PSJM300_19040

Subsystem: Butirosin and neomycin biosynthesis